Transport in an organism or community that the file does not name
Subsystem of ZS_bin_18_pep (JianfengLiu1/Biohydrogen_GEMs_iMeta), a genome-scale metabolic model of an organism or community that the file does not name. It holds 91 reactions and 39 genes.
The model file names no subsystems; reactions are grouped by the subsystem or pathway that their identifiers have in BiGG, VMH, KEGG or MetaCyc, so a group may be only a fragment of its pathway.

- 2 Hydroxymethyl phenol [extracellular space] + H+ [extracellular space] ⇌ 2 Hydroxymethyl phenol [cytosol] + H+ [cytosol]. 2  hydroxymethyl phenol transport inout via proton symport, no gene assigned.
- 6-Phospho-D-gluconate [extracellular space] + H+ [extracellular space] ⇌ 6-Phospho-D-gluconate [cytosol] + H+ [cytosol]. 6 Phospho D gluconate transport inout via proton symport, no gene assigned.
- L Arabinitol [extracellular space] ⇌ L Arabinitol [cytosol]. L arabinitol transport via passive diffusion, no gene assigned.
- N-Acetyl-D-glucosamine [extracellular space] + Phosphoenolpyruvate [cytosol] → N-Acetyl-D-glucosamine 6-phosphate [cytosol] + Pyruvate [cytosol]. N-Acetyl-D-glucosamine transport via PEP:Pyr PTS, encoded by ZS_bin_18_GM000327.
- D-Galactose [extracellular space] + Phosphoenolpyruvate [cytosol] ⇌ D-Galactose 6-phosphate [cytosol] + Pyruvate [cytosol]. Galactose transport via PTS, encoded by ZS_bin_18_GM000327.
- Acetate [cytosol] + H+ [extracellular space] → Acetate [extracellular space] + H+ [cytosol]. Acetate reversible transport via proton symport, no gene assigned.
- L-Alanine [extracellular space] + ATP [cytosol] + H2O [cytosol] → ADP [cytosol] + L-Alanine [cytosol] + H+ [cytosol] + Phosphate [cytosol]. L-alanine transport via ABC system, encoded by ZS_bin_18_GM000659 or (ZS_bin_18_GM000103 and ZS_bin_18_GM000104 and ZS_bin_18_GM000105 and ZS_bin_18_GM000106).
- AMP [extracellular space] + H+ [extracellular space] → AMP [cytosol] + H+ [cytosol]. AMP transport inout via proton symport, no gene assigned.
- Arbutin [extracellular space] + Phosphoenolpyruvate [cytosol] → Arbutin 6-phosphate [cytosol] + Pyruvate [cytosol]. Arbutin transport via PEPPyr PTS, encoded by ZS_bin_18_GM000327.
- L Arginine phosphate [extracellular space] + H+ [extracellular space] ⇌ L Arginine phosphate [cytosol] + H+ [cytosol]. L arginine phosphate transport inout via proton symport, no gene assigned.
- L-Ascorbate [extracellular space] + Phosphoenolpyruvate [cytosol] → L-ascorbate-6-phosphate [cytosol] + Pyruvate [cytosol]. L-ascorbate transport via PEP:Pyr PTS, encoded by ZS_bin_18_GM000327.
- L-Aspartate [extracellular space] + ATP [cytosol] + H2O [cytosol] → ADP [cytosol] + L-Aspartate [cytosol] + H+ [cytosol] + Phosphate [cytosol]. L-aspartate transport via ABC system (EC 3.6.3.21), encoded by ZS_bin_18_GM000659 or (ZS_bin_18_GM000658 and ZS_bin_18_GM000659).
- CMP [extracellular space] + H+ [extracellular space] → CMP [cytosol] + H+ [cytosol]. CMP transport inout via proton symport, no gene assigned.
- Coenzyme A [extracellular space] ⇌ Coenzyme A [cytosol]. COAt, no gene assigned.
- ATP [cytosol] + L-Cysteine [extracellular space] + H2O [cytosol] → ADP [cytosol] + L-Cysteine [cytosol] + H+ [cytosol] + Phosphate [cytosol]. L-cysteine transport via ABC system (EC 3.6.3.21), encoded by ZS_bin_18_GM000659.
- Chloride [extracellular space] ⇌ Chloride [cytosol]. Major Facilitator(MFS) TCDB:2.A.1.14.6, no gene assigned.
- ATP [cytosol] + Copper [extracellular space] + H2O [cytosol] → ADP [cytosol] + Copper [cytosol] + H+ [cytosol] + Phosphate [cytosol]. Copper transport via ABC system (EC 3.6.3.4), encoded by ZS_bin_18_GM000281.
- Dodecanoate (n-C12:0) [periplasm] + H+ [periplasm] → Dodecanoate (n-C12:0) [cytosol] + H+ [cytosol]. Dodecanoate transport via proton symport, no gene assigned.
- Deoxyribose [extracellular space] + H+ [extracellular space] → Deoxyribose [cytosol] + H+ [cytosol]. Deoxyribose transport in via proton symporter, no gene assigned.
- DTMP [extracellular space] + H+ [extracellular space] → DTMP [cytosol] + H+ [cytosol]. DTMP transport inout via proton symport, no gene assigned.
- ATP [cytosol] + Fe2+ [extracellular space] + H2O [cytosol] → ADP [cytosol] + Fe2+ [cytosol] + H+ [cytosol] + Phosphate [cytosol]. Iron (II) transport via ABC system, encoded by ZS_bin_18_GM000305.
- ATP [cytosol] + Iron (Fe3+) [extracellular space] + H2O [cytosol] → ADP [cytosol] + Iron (Fe3+) [cytosol] + H+ [cytosol] + Phosphate [cytosol]. Iron (III) transport via ABC system (EC 3.6.3.30), encoded by ZS_bin_18_GM000229.
- Iron (Fe3+) [extracellular space] ⇌ Iron (Fe3+) [cytosol]. FEexchange, no gene assigned.
- D-Fructose [extracellular space] + Phosphoenolpyruvate [cytosol] → D-Fructose 1-phosphate [cytosol] + Pyruvate [cytosol]. D-fructose transport via PEP:Pyr PTS, encoded by ZS_bin_18_GM000141 or ZS_bin_18_GM000327 or ZS_bin_18_GM000697.
- Galactitol [extracellular space] + Phosphoenolpyruvate [cytosol] → Galactitol 1-phosphate [cytosol] + Pyruvate [cytosol]. Galactitol transport via PEP:Pyr PTS, encoded by ZS_bin_18_GM000327.
- D-Glucosamine [extracellular space] + Phosphoenolpyruvate [cytosol] → D-Glucosamine 6-phosphate [cytosol] + Pyruvate [cytosol]. D-glucosamine transport via PEP:Pyr PTS, encoded by ZS_bin_18_GM000327.
- D-Glucose [extracellular space] + Phosphoenolpyruvate [cytosol] → D-Glucose 6-phosphate [cytosol] + Pyruvate [cytosol]. D-glucose transport via PEP:Pyr PTS, encoded by ZS_bin_18_GM000327.
- ATP [cytosol] + L-Glutamine [extracellular space] + H2O [cytosol] → ADP [cytosol] + L-Glutamine [cytosol] + H+ [cytosol] + Phosphate [cytosol]. L-glutamine transport via ABC system (EC 3.6.3.21), encoded by ZS_bin_18_GM000355 or ZS_bin_18_GM000659.
- ATP [cytosol] + Beta-1,3/1,4-glucan (Barley, n=6, Glc beta1->3,4 Glc) [extracellular space] + H2O [cytosol] → ADP [cytosol] + Beta-1,3/1,4-glucan (Barley, n=6, Glc beta1->3,4 Glc) [cytosol] + H+ [cytosol] + Phosphate [cytosol]. Glucan transport via ATP transporter, no gene assigned.
- ATP [cytosol] + Beta-1,3/1,4-glucan (Barley, n=4, Glc beta1->3,4 Glc) [extracellular space] + H2O [cytosol] → ADP [cytosol] + Beta-1,3/1,4-glucan (Barley, n=4, Glc beta1->3,4 Glc) [cytosol] + H+ [cytosol] + Phosphate [cytosol]. Glucan transport via ATP transporter, no gene assigned.
- ATP [cytosol] + L-Glutamate [extracellular space] + H2O [cytosol] → ADP [cytosol] + L-Glutamate [cytosol] + H+ [cytosol] + Phosphate [cytosol]. L-glutamate transport via ABC system (EC 3.6.3.21), encoded by ZS_bin_18_GM000659 or (ZS_bin_18_GM000658 and ZS_bin_18_GM000659).
- ATP [cytosol] + Glycine betaine [extracellular space] + H2O [cytosol] → ADP [cytosol] + Glycine betaine [cytosol] + H+ [cytosol] + Phosphate [cytosol]. Glycine betaine transport via ABC system, encoded by ZS_bin_18_GM000055.
- GMP [extracellular space] + H+ [extracellular space] → GMP [cytosol] + H+ [cytosol]. GMP transport inout via proton symport, no gene assigned.
- ATP [cytosol] + Reduced glutathione [extracellular space] + H2O [cytosol] → ADP [cytosol] + Reduced glutathione [cytosol] + H+ [cytosol] + Phosphate [cytosol]. Glutathione transport, encoded by ZS_bin_18_GM000125 or ZS_bin_18_GM000659.
- Hydrogen sulfide [cytosol] ⇌ Hydrogen sulfide [extracellular space]. H2s transport (diffusion), spontaneous (no gene).
- H+ [periplasm] + Hexadecanoate (n-C16:0) [periplasm] → H+ [cytosol] + Hexadecanoate (n-C16:0) [cytosol]. Hexadecanoate transport via proton symport, no gene assigned.
- ATP [cytosol] + H2O [cytosol] + L-Histidine [extracellular space] → ADP [cytosol] + H+ [cytosol] + L-Histidine [cytosol] + Phosphate [cytosol]. L-histidine transport via ABC system (EC 3.6.3.21), encoded by ZS_bin_18_GM000659.
- H+ [extracellular space] + Hydroquinone [extracellular space] ⇌ H+ [cytosol] + Hydroquinone [cytosol]. Hydroquinone transport inout via proton symport, no gene assigned.
- ATP [cytosol] + H2O [cytosol] + L-Isoleucine [extracellular space] → ADP [cytosol] + H+ [cytosol] + L-Isoleucine [cytosol] + Phosphate [cytosol]. L-isoleucine transport via ABC system, encoded by ZS_bin_18_GM000659 or (ZS_bin_18_GM000103 and ZS_bin_18_GM000104 and ZS_bin_18_GM000105 and ZS_bin_18_GM000106).
- H+ [extracellular space] + L-Isoleucine [extracellular space] → H+ [cytosol] + L-Isoleucine [cytosol]. L isoleucine reversible transport via proton symport, no gene assigned.
- Myo-Inositol [extracellular space] ⇌ Myo-Inositol [cytosol]. Myo-Inositol transport (transport mechanism unknown - evidence from biolog data), no gene assigned.
- ATP [cytosol] + H2O [cytosol] + Myo-Inositol [extracellular space] → ADP [cytosol] + H+ [cytosol] + Myo-Inositol [cytosol] + Phosphate [cytosol]. Inositol transport in via ABC transport, encoded by ZS_bin_18_GM000229.
- L-Lactate [extracellular space] ⇌ L-Lactate [cytosol]. LACLt2, no gene assigned.
- ATP [cytosol] + H2O [cytosol] + L-Leucine [extracellular space] → ADP [cytosol] + H+ [cytosol] + L-Leucine [cytosol] + Phosphate [cytosol]. L-leucine transport via ABC system, encoded by ZS_bin_18_GM000659 or (ZS_bin_18_GM000103 and ZS_bin_18_GM000104 and ZS_bin_18_GM000105 and ZS_bin_18_GM000106).
- H+ [extracellular space] + L-Leucine [extracellular space] → H+ [cytosol] + L-Leucine [cytosol]. L leucine reversible transport via proton symport, no gene assigned.
- ATP [cytosol] + H2O [cytosol] + Laminaribiose [extracellular space] → ADP [cytosol] + H+ [cytosol] + Laminaribiose [cytosol] + Phosphate [cytosol]. Laminoribiose transport via ABC-transporter, no gene assigned.
- Maltose [extracellular space] + Phosphoenolpyruvate [cytosol] → Maltose 6'-phosphate [cytosol] + Pyruvate [cytosol]. Maltose transport via PEP:Pyr PTS, encoded by ZS_bin_18_GM000327.
- H+ [extracellular space] + D-Mannose 1-phosphate [extracellular space] ⇌ H+ [cytosol] + D-Mannose 1-phosphate [cytosol]. MAN1P transport inout via proton symport, no gene assigned.
- D-Mannose [extracellular space] + Phosphoenolpyruvate [cytosol] → D-Mannose 6-phosphate [cytosol] + Pyruvate [cytosol]. D-mannose transport via PEP:Pyr PTS, encoded by ZS_bin_18_GM000141 or ZS_bin_18_GM000327 or ZS_bin_18_GM000697.
- ATP [cytosol] + H2O [cytosol] + L-Methionine Sulfoxide [extracellular space] → ADP [cytosol] + H+ [cytosol] + L-Methionine Sulfoxide [cytosol] + Phosphate [cytosol]. L-Methionine S-oxide transport via ABC system, encoded by ZS_bin_18_GM000573.
- ATP [cytosol] + H2O [cytosol] + L-methionine-R-sulfoxide [extracellular space] → ADP [cytosol] + H+ [cytosol] + L-methionine-R-sulfoxide [cytosol] + Phosphate [cytosol]. L-Methionine R-oxide transport via ABC system, encoded by ZS_bin_18_GM000573.
- ATP [cytosol] + H2O [cytosol] + L methionine R oxide [extracellular space] → ADP [cytosol] + H+ [cytosol] + L methionine R oxide [cytosol] + Phosphate [cytosol]. L methionine R oxide transport via ABC system, encoded by ZS_bin_18_GM000571 and ZS_bin_18_GM000572 and ZS_bin_18_GM000573.
- ATP [cytosol] + H2O [cytosol] + L Methionine S oxide [extracellular space] → ADP [cytosol] + H+ [cytosol] + L Methionine S oxide [cytosol] + Phosphate [cytosol]. L methionine S oxide transport via ABC system, encoded by ZS_bin_18_GM000571 and ZS_bin_18_GM000572 and ZS_bin_18_GM000573.
- ATP [cytosol] + H2O [cytosol] + L-Methionine [extracellular space] → ADP [cytosol] + H+ [cytosol] + L-Methionine [cytosol] + Phosphate [cytosol]. L-methionine transport via ABC system, encoded by ZS_bin_18_GM000045 or ZS_bin_18_GM000659 or (ZS_bin_18_GM000045 and ZS_bin_18_GM000573) or (ZS_bin_18_GM000571 and ZS_bin_18_GM000572 and ZS_bin_18_GM000573).
- D-Mannitol [extracellular space] + Phosphoenolpyruvate [cytosol] → D-Mannitol 1-phosphate [cytosol] + Pyruvate [cytosol]. Mannitol transport via PEP:Pyr PTS, encoded by ZS_bin_18_GM000327.
- ATP [cytosol] + H2O [cytosol] + Manganese [extracellular space] → ADP [cytosol] + H+ [cytosol] + Manganese [cytosol] + Phosphate [cytosol]. Manganese transport via ABC system (EC 3.6.3.35), encoded by ZS_bin_18_GM000076.
- 3 Sodium [extracellular space] + Phosphate [extracellular space] → 3 Sodium [cytosol] + Phosphate [cytosol]. Phosphate transport in/out via three Na+ symporter, no gene assigned.
- H2O [cytosol] + Sodium [cytosol] + Diphosphate [cytosol] → H+ [cytosol] + Sodium [extracellular space] + 2 Phosphate [cytosol]. Inorganic diphosphatase (sodium translocation), encoded by ZS_bin_18_GM000117.
- Propanoyl phosphate [extracellular space] ⇌ Propanoyl phosphate [cytosol]. Propanoyl phosphate transport (transport mechanism unknown - evidence from biolog data), no gene assigned.
- ATP [cytosol] + H2O [cytosol] + Proline-histidine-glutamine tripeptide [extracellular space] → ADP [cytosol] + H+ [cytosol] + Phosphate [cytosol] + Proline-histidine-glutamine tripeptide [cytosol]. Tripeptide Opp3 transport, encoded by ZS_bin_18_GM000012 and ZS_bin_18_GM000331.
- ATP [cytosol] + H2O [cytosol] + L-Proline [extracellular space] → ADP [cytosol] + H+ [cytosol] + Phosphate [cytosol] + L-Proline [cytosol]. L-proline transport via ABC system, encoded by ZS_bin_18_GM000659.
- ATP [cytosol] + H2O [cytosol] + Putrescine [extracellular space] → ADP [cytosol] + H+ [cytosol] + Phosphate [cytosol] + Putrescine [cytosol]. Putrescine transport via ABC system (EC 3.6.3.31), encoded by ZS_bin_18_GM000008 or ZS_bin_18_GM000229 or (ZS_bin_18_GM000008 and ZS_bin_18_GM000401 and ZS_bin_18_GM000402).
- H+ [extracellular space] + Riboflavin C17H20N4O6 [extracellular space] → H+ [cytosol] + Riboflavin C17H20N4O6 [cytosol]. Riboflavin transport in via proton symport, encoded by ZS_bin_18_GM000148 and ZS_bin_18_GM000149 and ZS_bin_18_GM000718.
- ATP [cytosol] + H2O [cytosol] + D-Ribose [extracellular space] → ADP [cytosol] + H+ [cytosol] + Phosphate [cytosol] + D-Ribose [cytosol]. D-ribose transport via ABC system (EC 3.6.3.17), encoded by ZS_bin_18_GM000554.
- L-Rhamnose [extracellular space] ⇌ L-Rhamnose [cytosol]. L-Rhamnose transport (transport mechanism unknown - evidence from biolog data), no gene assigned.
- ATP [cytosol] + H2O [cytosol] + L-Rhamnose [extracellular space] → ADP [cytosol] + H+ [cytosol] + Phosphate [cytosol] + L-Rhamnose [cytosol]. L-rhamnose transport (ATP-dependent), encoded by ZS_bin_18_GM000330 and ZS_bin_18_GM000331.
- Phosphoenolpyruvate [cytosol] + Salicin [extracellular space] → Pyruvate [cytosol] + Salicin 6-phosphate [cytosol]. Salicin transport via PEP:Pyr PTS, encoded by ZS_bin_18_GM000327.
- ATP [cytosol] + H2O [cytosol] + Serine-glutamine-glycine tripeptide [extracellular space] → ADP [cytosol] + H+ [cytosol] + Phosphate [cytosol] + Serine-glutamine-glycine tripeptide [cytosol]. Tripeptide transport, encoded by ZS_bin_18_GM000012 and ZS_bin_18_GM000331.
- ATP [cytosol] + H2O [cytosol] + Spermidine [extracellular space] → ADP [cytosol] + H+ [cytosol] + Phosphate [cytosol] + Spermidine [cytosol]. Spermidine transport via ABC system (EC 3.6.3.31), encoded by ZS_bin_18_GM000008 or ZS_bin_18_GM000229 or ZS_bin_18_GM000401.
- Phosphoenolpyruvate [cytosol] + Sucrose [extracellular space] → Pyruvate [cytosol] + Sucrose 6-phosphate [cytosol]. Sucrose transport via PEP:Pyr PTS, encoded by ZS_bin_18_GM000327.
- H+ [extracellular space] + L-Threonine [extracellular space] → H+ [cytosol] + L-Threonine [cytosol]. L threonine reversible transport via proton symport, no gene assigned.
- Alpha,alpha'-Trehalose 6-phosphate [extracellular space] ⇌ Alpha,alpha'-Trehalose 6-phosphate [cytosol]. Alpha,alpha'-Trehalose 6-phosphate transport (transport mechanism unknown - evidence from biolog data), no gene assigned.
- Phosphoenolpyruvate [cytosol] + Trehalose [extracellular space] → Pyruvate [cytosol] + Alpha,alpha'-Trehalose 6-phosphate [cytosol]. Trehalose transport via PEP:Pyr PTS (EC 2.7.1.69), encoded by ZS_bin_18_GM000327.
- ATP [cytosol] + H2O [cytosol] + L-Valine [extracellular space] → ADP [cytosol] + H+ [cytosol] + Phosphate [cytosol] + L-Valine [cytosol]. L-valine transport via ABC system, encoded by ZS_bin_18_GM000659 or (ZS_bin_18_GM000103 and ZS_bin_18_GM000104 and ZS_bin_18_GM000105 and ZS_bin_18_GM000106).
- ATP [cytosol] + H2O [cytosol] + Xylotriose [extracellular space] → ADP [cytosol] + H+ [cytosol] + Phosphate [cytosol] + Xylotriose [cytosol]. Xylotriose ABC transport, no gene assigned.
- ATP [cytosol] + H2O [cytosol] + Xylobiose [extracellular space] → ADP [cytosol] + H+ [cytosol] + Phosphate [cytosol] + Xylobiose [cytosol]. Xylobiose ABC transport, no gene assigned.
- ATP [cytosol] + H2O [cytosol] + D-Xylose [extracellular space] → ADP [cytosol] + H+ [cytosol] + Phosphate [cytosol] + D-Xylose [cytosol]. D-xylose transport via ABC system, encoded by ZS_bin_18_GM000554 or (ZS_bin_18_GM000330 and ZS_bin_18_GM000331).
- ATP [cytosol] + H2O [cytosol] + Zinc [extracellular space] → ADP [cytosol] + H+ [cytosol] + Phosphate [cytosol] + Zinc [cytosol]. Zinc transport via ABC system (EC 3.6.3.5), encoded by ZS_bin_18_GM000774 or ZS_bin_18_GM000775 or (ZS_bin_18_GM000773 and ZS_bin_18_GM000774).
- Folate [extracellular space] → Folate [cytosol]. Facilitated diffusion, encoded by ZS_bin_18_GM000148 and ZS_bin_18_GM000149.
- Diphosphate [extracellular space] + H+ [extracellular space] → Diphosphate [cytosol] + H+ [cytosol]. ADD_xyl, no gene assigned.
- Phosphate [extracellular space] ⇌ Phosphate [cytosol]. PIexchange, no gene assigned.
- R Acetoin [extracellular space] + ATP [cytosol] + H2O [cytosol] → R Acetoin [cytosol] + ADP [cytosol] + H+ [cytosol] + Phosphate [cytosol]. Acetoin transport via ABC system, encoded by ZS_bin_18_GM000579 or (ZS_bin_18_GM000579 and ZS_bin_18_GM000685).
- R Acetoin [cytosol] + ATP [cytosol] + H2O [cytosol] → R Acetoin [extracellular space] + ADP [cytosol] + H+ [cytosol] + Phosphate [cytosol]. Acetoin efflux  via ABC system, encoded by ZS_bin_18_GM000579 and ZS_bin_18_GM000685.
- Co2+ [cytosol] ⇌ Co2+ [extracellular space]. Cobalt (Co+2) transport via diffusion (extracellular to cytoplasm), encoded by ZS_bin_18_GM000582.
- ATP [cytosol] + Co2+ [extracellular space] + H2O [cytosol] → ADP [cytosol] + Co2+ [cytosol] + H+ [cytosol] + Phosphate [cytosol]. Cobalt transport via ABC system, encoded by ZS_bin_18_GM000148.
- ATP [cytosol] + H2O [cytosol] + D-Methionine [extracellular space] → ADP [cytosol] + H+ [cytosol] + D-Methionine [cytosol] + Phosphate [cytosol]. D-methionine transport via ABC system, encoded by ZS_bin_18_GM000045 or (ZS_bin_18_GM000045 and ZS_bin_18_GM000572) or (ZS_bin_18_GM000571 and ZS_bin_18_GM000573) or (ZS_bin_18_GM000571 and ZS_bin_18_GM000572 and ZS_bin_18_GM000573).
- H+ [extracellular space] + D-Methionine [cytosol] → H+ [cytosol] + D-Methionine [extracellular space]. Methionine antiporter, no gene assigned.
- ATP [cytosol] + H2O [cytosol] + Magnesium [extracellular space] → ADP [cytosol] + H+ [cytosol] + Magnesium [cytosol] + Phosphate [cytosol]. Magnesium transport via ABC system (EC 3.6.3.2), encoded by ZS_bin_18_GM000261.
- Magnesium [cytosol] ⇌ Magnesium [extracellular space]. Magnesium transport in/out via permease (no H+), encoded by ZS_bin_18_GM000577 or ZS_bin_18_GM000582.
- ATP [cytosol] + H2O [cytosol] + Nickel [extracellular space] → ADP [cytosol] + H+ [cytosol] + Nickel [cytosol] + Phosphate [cytosol]. Nickel transport via ABC system (EC 3.6.3.24), encoded by ZS_bin_18_GM000045.
- Nickel [cytosol] ⇌ Nickel [extracellular space]. Nickel transport in/out via permease(noH+), no gene assigned.

Genes: ZS_bin_18_GM000327, ZS_bin_18_GM000579, ZS_bin_18_GM000685, ZS_bin_18_GM000659, ZS_bin_18_GM000103, ZS_bin_18_GM000104, ZS_bin_18_GM000105, ZS_bin_18_GM000106, ZS_bin_18_GM000658, ZS_bin_18_GM000582, ZS_bin_18_GM000148, ZS_bin_18_GM000281, ZS_bin_18_GM000305, ZS_bin_18_GM000229, ZS_bin_18_GM000141, ZS_bin_18_GM000697, ZS_bin_18_GM000355, ZS_bin_18_GM000055, ZS_bin_18_GM000125, ZS_bin_18_GM000045, ZS_bin_18_GM000572, ZS_bin_18_GM000571, ZS_bin_18_GM000573, ZS_bin_18_GM000261, ZS_bin_18_GM000577, ZS_bin_18_GM000076, ZS_bin_18_GM000117, ZS_bin_18_GM000012, ZS_bin_18_GM000331, ZS_bin_18_GM000008, ZS_bin_18_GM000401, ZS_bin_18_GM000402, ZS_bin_18_GM000149, ZS_bin_18_GM000718, ZS_bin_18_GM000554, ZS_bin_18_GM000330, ZS_bin_18_GM000774, ZS_bin_18_GM000775, ZS_bin_18_GM000773